A KEGG organism pathway
Organism: Chromohalobacter israelensis (Prokaryotes > Bacteria > other Gammaproteobacteria > Chromohalobacter)
Genes are placed on KEGG's reference pathway by orthology. The organism may not use every step.

Reaction sequence 1
1. Acetyl-[acyl-carrier protein] + Malonyl-[acyl-carrier protein] => Acetoacetyl-[acp]. Acetyl-[acyl-carrier protein] + Malonyl-[acyl-carrier protein] <=> Acetoacetyl-[acp] + CO2 + Acyl-carrier protein (R04355, EC 2.3.1.179, 2.3.1.41). Catalysed by 3-oxoacyl-[acyl-carrier-protein] synthase I: Csal_0456, Csal_2758; 3-oxoacyl-[acyl-carrier-protein] synthase II: Csal_1603, Csal_2911.
2. Acetoacetyl-[acp] => (3R)-3-Hydroxybutanoyl-[acyl-carrier protein]. (3R)-3-Hydroxybutanoyl-[acyl-carrier protein] + NADP+ <=> Acetoacetyl-[acp] + NADPH + H+ (R04533, EC 1.1.1.100). Catalysed by 3-oxoacyl-[acyl-carrier protein] reductase: Csal_0785, Csal_1601, Csal_1758, Csal_2157, Csal_2760.
3. (3R)-3-Hydroxybutanoyl-[acyl-carrier protein] => But-2-enoyl-[acyl-carrier protein]. (3R)-3-Hydroxybutanoyl-[acyl-carrier protein] <=> But-2-enoyl-[acyl-carrier protein] + H2O (R04428, EC 4.2.1.59). Catalysed by 3-hydroxyacyl-[acyl-carrier protein] dehydratase / trans-2-decenoyl-[acyl-carrier protein] isomerase: Csal_0457; 3-hydroxyacyl-[acyl-carrier-protein] dehydratase: Csal_0574.
4. But-2-enoyl-[acyl-carrier protein] => Butyryl-[acp]. Butyryl-[acp] + NAD+ <=> But-2-enoyl-[acyl-carrier protein] + NADH + H+ (R04429, EC 1.3.1.9). Catalysed by enoyl-[acyl-carrier protein] reductase / trans-2-enoyl-CoA reductase (NAD+): Csal_2823.
5. Butyryl-[acp] + Malonyl-[acyl-carrier protein] => 3-Oxohexanoyl-[acp]. Butyryl-[acp] + Malonyl-[acyl-carrier protein] <=> 3-Oxohexanoyl-[acp] + CO2 + Acyl-carrier protein (R04952, EC 2.3.1.179, 2.3.1.41). Catalysed by 3-oxoacyl-[acyl-carrier-protein] synthase I: Csal_0456, Csal_2758; 3-oxoacyl-[acyl-carrier-protein] synthase II: Csal_1603, Csal_2911.
6. 3-Oxohexanoyl-[acp] => (3R)-3-Hydroxyhexanoyl-[acyl-carrier protein]. (3R)-3-Hydroxyhexanoyl-[acyl-carrier protein] + NADP+ <=> 3-Oxohexanoyl-[acp] + NADPH + H+ (R04953, EC 1.1.1.100). Catalysed by 3-oxoacyl-[acyl-carrier protein] reductase: Csal_0785, Csal_1601, Csal_1758, Csal_2157, Csal_2760.
7. (3R)-3-Hydroxyhexanoyl-[acyl-carrier protein] => trans-Hex-2-enoyl-[acp]. (3R)-3-Hydroxyhexanoyl-[acyl-carrier protein] <=> trans-Hex-2-enoyl-[acp] + H2O (R04954, EC 4.2.1.59). Catalysed by 3-hydroxyacyl-[acyl-carrier protein] dehydratase / trans-2-decenoyl-[acyl-carrier protein] isomerase: Csal_0457; 3-hydroxyacyl-[acyl-carrier-protein] dehydratase: Csal_0574.
8. trans-Hex-2-enoyl-[acp] => Hexanoyl-[acp]. Hexanoyl-[acp] + NAD+ <=> trans-Hex-2-enoyl-[acp] + NADH + H+ (R04955, EC 1.3.1.9). Catalysed by enoyl-[acyl-carrier protein] reductase / trans-2-enoyl-CoA reductase (NAD+): Csal_2823.
9. Hexanoyl-[acp] + Malonyl-[acyl-carrier protein] => 3-Oxooctanoyl-[acp]. Hexanoyl-[acp] + Malonyl-[acyl-carrier protein] <=> 3-Oxooctanoyl-[acp] + CO2 + Acyl-carrier protein (R04957, EC 2.3.1.179, 2.3.1.41). Catalysed by 3-oxoacyl-[acyl-carrier-protein] synthase I: Csal_0456, Csal_2758; 3-oxoacyl-[acyl-carrier-protein] synthase II: Csal_1603, Csal_2911.
10. 3-Oxooctanoyl-[acp] => (3R)-3-Hydroxyoctanoyl-[acyl-carrier protein]. (3R)-3-Hydroxyoctanoyl-[acyl-carrier protein] + NADP+ <=> 3-Oxooctanoyl-[acp] + NADPH + H+ (R04536, EC 1.1.1.100). Catalysed by 3-oxoacyl-[acyl-carrier protein] reductase: Csal_0785, Csal_1601, Csal_1758, Csal_2157, Csal_2760.
11. (3R)-3-Hydroxyoctanoyl-[acyl-carrier protein] => trans-Oct-2-enoyl-[acp]. (3R)-3-Hydroxyoctanoyl-[acyl-carrier protein] <=> trans-Oct-2-enoyl-[acp] + H2O (R04537, EC 4.2.1.59). Catalysed by 3-hydroxyacyl-[acyl-carrier protein] dehydratase / trans-2-decenoyl-[acyl-carrier protein] isomerase: Csal_0457; 3-hydroxyacyl-[acyl-carrier-protein] dehydratase: Csal_0574.
12. trans-Oct-2-enoyl-[acp] => Octanoyl-[acp]. Octanoyl-[acp] + NAD+ <=> trans-Oct-2-enoyl-[acp] + NADH + H+ (R04958, EC 1.3.1.9). Catalysed by enoyl-[acyl-carrier protein] reductase / trans-2-enoyl-CoA reductase (NAD+): Csal_2823.
13. Octanoyl-[acp] + Malonyl-[acyl-carrier protein] => 3-Oxodecanoyl-[acp]. Octanoyl-[acp] + Malonyl-[acyl-carrier protein] <=> 3-Oxodecanoyl-[acp] + CO2 + Acyl-carrier protein (R04960, EC 2.3.1.179, 2.3.1.41). Catalysed by 3-oxoacyl-[acyl-carrier-protein] synthase I: Csal_0456, Csal_2758; 3-oxoacyl-[acyl-carrier-protein] synthase II: Csal_1603, Csal_2911.
14. 3-Oxodecanoyl-[acp] => (3R)-3-Hydroxydecanoyl-[acyl-carrier protein]. (3R)-3-Hydroxydecanoyl-[acyl-carrier protein] + NADP+ <=> 3-Oxodecanoyl-[acp] + NADPH (R04534, EC 1.1.1.100). Catalysed by 3-oxoacyl-[acyl-carrier protein] reductase: Csal_0785, Csal_1601, Csal_1758, Csal_2157, Csal_2760.
15. (3R)-3-Hydroxydecanoyl-[acyl-carrier protein] => trans-Dec-2-enoyl-[acp]. (3R)-3-Hydroxydecanoyl-[acyl-carrier protein] <=> trans-Dec-2-enoyl-[acp] + H2O (R04535, EC 4.2.1.59). Catalysed by 3-hydroxyacyl-[acyl-carrier protein] dehydratase / trans-2-decenoyl-[acyl-carrier protein] isomerase: Csal_0457; 3-hydroxyacyl-[acyl-carrier-protein] dehydratase: Csal_0574.
16. trans-Dec-2-enoyl-[acp] => Decanoyl-[acp]. Decanoyl-[acp] + NAD+ <=> trans-Dec-2-enoyl-[acp] + NADH + H+ (R04961, EC 1.3.1.9). Catalysed by enoyl-[acyl-carrier protein] reductase / trans-2-enoyl-CoA reductase (NAD+): Csal_2823.
17. Decanoyl-[acp] + Malonyl-[acyl-carrier protein] => 3-Oxododecanoyl-[acp]. Decanoyl-[acp] + Malonyl-[acyl-carrier protein] <=> 3-Oxododecanoyl-[acp] + CO2 + Acyl-carrier protein (R04963, EC 2.3.1.179, 2.3.1.41). Catalysed by 3-oxoacyl-[acyl-carrier-protein] synthase I: Csal_0456, Csal_2758; 3-oxoacyl-[acyl-carrier-protein] synthase II: Csal_1603, Csal_2911.
18. 3-Oxododecanoyl-[acp] => (3R)-3-Hydroxydodecanoyl-[acyl-carrier protein]. (3R)-3-Hydroxydodecanoyl-[acyl-carrier protein] + NADP+ <=> 3-Oxododecanoyl-[acp] + NADPH + H+ (R04964, EC 1.1.1.100). Catalysed by 3-oxoacyl-[acyl-carrier protein] reductase: Csal_0785, Csal_1601, Csal_1758, Csal_2157, Csal_2760.
19. (3R)-3-Hydroxydodecanoyl-[acyl-carrier protein] => trans-Dodec-2-enoyl-[acp]. (3R)-3-Hydroxydodecanoyl-[acyl-carrier protein] <=> trans-Dodec-2-enoyl-[acp] + H2O (R04965, EC 4.2.1.59). Catalysed by 3-hydroxyacyl-[acyl-carrier protein] dehydratase / trans-2-decenoyl-[acyl-carrier protein] isomerase: Csal_0457; 3-hydroxyacyl-[acyl-carrier-protein] dehydratase: Csal_0574.
20. trans-Dodec-2-enoyl-[acp] => Dodecanoyl-[acyl-carrier protein]. Dodecanoyl-[acyl-carrier protein] + NAD+ <=> trans-Dodec-2-enoyl-[acp] + NADH + H+ (R04724, EC 1.3.1.9). Catalysed by enoyl-[acyl-carrier protein] reductase / trans-2-enoyl-CoA reductase (NAD+): Csal_2823.
21. Dodecanoyl-[acyl-carrier protein] + Malonyl-[acyl-carrier protein] => 3-Oxotetradecanoyl-[acp]. Dodecanoyl-[acyl-carrier protein] + Malonyl-[acyl-carrier protein] <=> 3-Oxotetradecanoyl-[acp] + CO2 + Acyl-carrier protein (R04726, EC 2.3.1.179, 2.3.1.41). Catalysed by 3-oxoacyl-[acyl-carrier-protein] synthase I: Csal_0456, Csal_2758; 3-oxoacyl-[acyl-carrier-protein] synthase II: Csal_1603, Csal_2911.
22. 3-Oxotetradecanoyl-[acp] => (3R)-3-Hydroxytetradecanoyl-[acyl-carrier protein]. (3R)-3-Hydroxytetradecanoyl-[acyl-carrier protein] + NADP+ <=> 3-Oxotetradecanoyl-[acp] + NADPH + H+ (R04566, EC 1.1.1.100). Catalysed by 3-oxoacyl-[acyl-carrier protein] reductase: Csal_0785, Csal_1601, Csal_1758, Csal_2157, Csal_2760.
23. (3R)-3-Hydroxytetradecanoyl-[acyl-carrier protein] => trans-Tetradec-2-enoyl-[acp]. (3R)-3-Hydroxytetradecanoyl-[acyl-carrier protein] <=> trans-Tetradec-2-enoyl-[acp] + H2O (R04568, EC 4.2.1.59). Catalysed by 3-hydroxyacyl-[acyl-carrier protein] dehydratase / trans-2-decenoyl-[acyl-carrier protein] isomerase: Csal_0457; 3-hydroxyacyl-[acyl-carrier-protein] dehydratase: Csal_0574.
24. trans-Tetradec-2-enoyl-[acp] => Tetradecanoyl-[acp]. Tetradecanoyl-[acp] + NAD+ <=> trans-Tetradec-2-enoyl-[acp] + NADH + H+ (R04966, EC 1.3.1.9). Catalysed by enoyl-[acyl-carrier protein] reductase / trans-2-enoyl-CoA reductase (NAD+): Csal_2823.
25. Tetradecanoyl-[acp] + Malonyl-[acyl-carrier protein] => 3-Oxohexadecanoyl-[acp]. Tetradecanoyl-[acp] + Malonyl-[acyl-carrier protein] <=> 3-Oxohexadecanoyl-[acp] + CO2 + Acyl-carrier protein (R04968, EC 2.3.1.179, 2.3.1.41). Catalysed by 3-oxoacyl-[acyl-carrier-protein] synthase I: Csal_0456, Csal_2758; 3-oxoacyl-[acyl-carrier-protein] synthase II: Csal_1603, Csal_2911.
26. 3-Oxohexadecanoyl-[acp] => (3R)-3-Hydroxypalmitoyl-[acyl-carrier protein]. (3R)-3-Hydroxypalmitoyl-[acyl-carrier protein] + NADP+ <=> 3-Oxohexadecanoyl-[acp] + NADPH + H+ (R04543, EC 1.1.1.100). Catalysed by 3-oxoacyl-[acyl-carrier protein] reductase: Csal_0785, Csal_1601, Csal_1758, Csal_2157, Csal_2760.
27. (3R)-3-Hydroxypalmitoyl-[acyl-carrier protein] => trans-Hexadec-2-enoyl-[acp]. (3R)-3-Hydroxypalmitoyl-[acyl-carrier protein] <=> trans-Hexadec-2-enoyl-[acp] + H2O (R04544, EC 4.2.1.59). Catalysed by 3-hydroxyacyl-[acyl-carrier protein] dehydratase / trans-2-decenoyl-[acyl-carrier protein] isomerase: Csal_0457; 3-hydroxyacyl-[acyl-carrier-protein] dehydratase: Csal_0574.
28. trans-Hexadec-2-enoyl-[acp] => Hexadecanoyl-[acp]. Hexadecanoyl-[acp] + NAD+ <=> trans-Hexadec-2-enoyl-[acp] + NADH + H+ (R04969, EC 1.3.1.9). Catalysed by enoyl-[acyl-carrier protein] reductase / trans-2-enoyl-CoA reductase (NAD+): Csal_2823.

Reaction sequence 2 (genes listed for only part of it)
1. Palmitoyl-CoA => trans-Hexadec-2-enoyl-CoA. Palmitoyl-CoA + FAD <=> trans-Hexadec-2-enoyl-CoA + FADH2 (R01279, EC 1.3.99.-). Catalysed by acyl-CoA dehydrogenase: Csal_1510.
2. trans-Hexadec-2-enoyl-CoA <=> (S)-3-Hydroxyhexadecanoyl-CoA. (S)-3-Hydroxyhexadecanoyl-CoA <=> trans-Hexadec-2-enoyl-CoA + H2O (R04738, EC 4.2.1.17). Catalysed by 3-hydroxyacyl-CoA dehydrogenase / enoyl-CoA hydratase / 3-hydroxybutyryl-CoA epimerase / enoyl-CoA isomerase: Csal_2393.
3. (S)-3-Hydroxyhexadecanoyl-CoA <=> 3-Oxopalmitoyl-CoA. (S)-3-Hydroxyhexadecanoyl-CoA + NAD+ <=> 3-Oxopalmitoyl-CoA + NADH + H+ (R04737, EC 1.1.1.35). Catalysed by 3-hydroxyacyl-CoA dehydrogenase / enoyl-CoA hydratase / 3-hydroxybutyryl-CoA epimerase / enoyl-CoA isomerase: Csal_2393.
4. 3-Oxopalmitoyl-CoA <=> Tetradecanoyl-CoA + Acetyl-CoA. Tetradecanoyl-CoA + Acetyl-CoA <=> CoA + 3-Oxopalmitoyl-CoA (R03991, EC 2.3.1.16). Catalysed by acetyl-CoA acyltransferase: Csal_2392.
5. Tetradecanoyl-CoA => trans-Tetradec-2-enoyl-CoA. Tetradecanoyl-CoA + FAD <=> trans-Tetradec-2-enoyl-CoA + FADH2 (R03990, EC 1.3.99.-). Catalysed by acyl-CoA dehydrogenase: Csal_1510.
6. trans-Tetradec-2-enoyl-CoA <=> (S)-3-Hydroxytetradecanoyl-CoA. (S)-3-Hydroxytetradecanoyl-CoA <=> trans-Tetradec-2-enoyl-CoA + H2O (R04740, EC 4.2.1.17). Catalysed by 3-hydroxyacyl-CoA dehydrogenase / enoyl-CoA hydratase / 3-hydroxybutyryl-CoA epimerase / enoyl-CoA isomerase: Csal_2393.
7. (S)-3-Hydroxytetradecanoyl-CoA <=> 3-Oxotetradecanoyl-CoA. (S)-3-Hydroxytetradecanoyl-CoA + NAD+ <=> 3-Oxotetradecanoyl-CoA + NADH (R04739, EC 1.1.1.35). Catalysed by 3-hydroxyacyl-CoA dehydrogenase / enoyl-CoA hydratase / 3-hydroxybutyryl-CoA epimerase / enoyl-CoA isomerase: Csal_2393.
8. 3-Oxotetradecanoyl-CoA <=> Lauroyl-CoA + Acetyl-CoA. Lauroyl-CoA + Acetyl-CoA <=> CoA + 3-Oxotetradecanoyl-CoA (R03858, EC 2.3.1.16). Catalysed by acetyl-CoA acyltransferase: Csal_2392.
9. Lauroyl-CoA => 2-trans-Dodecenoyl-CoA. Lauroyl-CoA + FAD <=> 2-trans-Dodecenoyl-CoA + FADH2 (R03857, EC 1.3.99.-). Catalysed by acyl-CoA dehydrogenase: Csal_1510.
10. 2-trans-Dodecenoyl-CoA <=> (S)-3-Hydroxydodecanoyl-CoA. (S)-3-Hydroxydodecanoyl-CoA <=> 2-trans-Dodecenoyl-CoA + H2O (R04170, EC 4.2.1.17). Catalysed by 3-hydroxyacyl-CoA dehydrogenase / enoyl-CoA hydratase / 3-hydroxybutyryl-CoA epimerase / enoyl-CoA isomerase: Csal_2393.
11. (S)-3-Hydroxydodecanoyl-CoA <=> 3-Oxododecanoyl-CoA. (S)-3-Hydroxydodecanoyl-CoA + NAD+ <=> 3-Oxododecanoyl-CoA + NADH + H+ (R04741, EC 1.1.1.35). Catalysed by 3-hydroxyacyl-CoA dehydrogenase / enoyl-CoA hydratase / 3-hydroxybutyryl-CoA epimerase / enoyl-CoA isomerase: Csal_2393.
12. 3-Oxododecanoyl-CoA <=> Decanoyl-CoA + Acetyl-CoA. Decanoyl-CoA + Acetyl-CoA <=> CoA + 3-Oxododecanoyl-CoA (R04742, EC 2.3.1.16). Catalysed by acetyl-CoA acyltransferase: Csal_2392.
13. Decanoyl-CoA => trans-Dec-2-enoyl-CoA. Decanoyl-CoA + FAD <=> trans-Dec-2-enoyl-CoA + FADH2 (R04754, EC 1.3.99.-). Catalysed by acyl-CoA dehydrogenase: Csal_1510.
14. trans-Dec-2-enoyl-CoA <=> (S)-Hydroxydecanoyl-CoA. (S)-Hydroxydecanoyl-CoA <=> trans-Dec-2-enoyl-CoA + H2O (R04744, EC 4.2.1.17). Catalysed by 3-hydroxyacyl-CoA dehydrogenase / enoyl-CoA hydratase / 3-hydroxybutyryl-CoA epimerase / enoyl-CoA isomerase: Csal_2393.
15. (S)-Hydroxydecanoyl-CoA <=> 3-Oxodecanoyl-CoA. Reaction R04743. No gene is listed for this step.
16. 3-Oxodecanoyl-CoA <=> Octanoyl-CoA + Acetyl-CoA. Octanoyl-CoA + Acetyl-CoA <=> CoA + 3-Oxodecanoyl-CoA (R03778, EC 2.3.1.16). Catalysed by acetyl-CoA acyltransferase: Csal_2392.
17. Octanoyl-CoA => trans-Oct-2-enoyl-CoA. Octanoyl-CoA + FAD <=> trans-Oct-2-enoyl-CoA + FADH2 (R03777, EC 1.3.99.-). Catalysed by acyl-CoA dehydrogenase: Csal_1510.
18. trans-Oct-2-enoyl-CoA <=> (S)-3-Hydroxyoctanoyl-CoA. (S)-3-Hydroxyoctanoyl-CoA <=> trans-Oct-2-enoyl-CoA + H2O (R04746, EC 4.2.1.17). Catalysed by 3-hydroxyacyl-CoA dehydrogenase / enoyl-CoA hydratase / 3-hydroxybutyryl-CoA epimerase / enoyl-CoA isomerase: Csal_2393.
19. (S)-3-Hydroxyoctanoyl-CoA <=> 3-Oxooctanoyl-CoA. (S)-3-Hydroxyoctanoyl-CoA + NAD+ <=> 3-Oxooctanoyl-CoA + NADH + H+ (R04745, EC 1.1.1.35). Catalysed by 3-hydroxyacyl-CoA dehydrogenase / enoyl-CoA hydratase / 3-hydroxybutyryl-CoA epimerase / enoyl-CoA isomerase: Csal_2393.
20. 3-Oxooctanoyl-CoA <=> Hexanoyl-CoA + Acetyl-CoA. Hexanoyl-CoA + Acetyl-CoA <=> CoA + 3-Oxooctanoyl-CoA (R04747, EC 2.3.1.16). Catalysed by acetyl-CoA acyltransferase: Csal_2392.
21. Hexanoyl-CoA => trans-Hex-2-enoyl-CoA. Hexanoyl-CoA + FAD <=> trans-Hex-2-enoyl-CoA + FADH2 (R04751, EC 1.3.99.-). Catalysed by acyl-CoA dehydrogenase: Csal_1510.
22. trans-Hex-2-enoyl-CoA <=> (S)-Hydroxyhexanoyl-CoA. (S)-Hydroxyhexanoyl-CoA <=> trans-Hex-2-enoyl-CoA + H2O (R04749, EC 4.2.1.17). Catalysed by 3-hydroxyacyl-CoA dehydrogenase / enoyl-CoA hydratase / 3-hydroxybutyryl-CoA epimerase / enoyl-CoA isomerase: Csal_2393.
23. (S)-Hydroxyhexanoyl-CoA <=> 3-Oxohexanoyl-CoA. (S)-Hydroxyhexanoyl-CoA + NAD+ <=> 3-Oxohexanoyl-CoA + NADH + H+ (R04748, EC 1.1.1.35). Catalysed by 3-hydroxyacyl-CoA dehydrogenase / enoyl-CoA hydratase / 3-hydroxybutyryl-CoA epimerase / enoyl-CoA isomerase: Csal_2393.
24. 3-Oxohexanoyl-CoA <=> Butanoyl-CoA + Acetyl-CoA. Acetyl-CoA + Butanoyl-CoA <=> CoA + 3-Oxohexanoyl-CoA (R01177, EC 2.3.1.16, 2.3.1.9). Catalysed by acetyl-CoA C-acetyltransferase: Csal_3068; acetyl-CoA acyltransferase: Csal_2392.
25. Butanoyl-CoA <=> Crotonoyl-CoA. Butanoyl-CoA + FAD <=> FADH2 + Crotonoyl-CoA (R01175, EC 1.3.99.-). Catalysed by acyl-CoA dehydrogenase: Csal_1510.
26. Crotonoyl-CoA <=> (S)-3-Hydroxybutanoyl-CoA. (S)-3-Hydroxybutanoyl-CoA <=> Crotonoyl-CoA + H2O (R03026, EC 4.2.1.17). Catalysed by 3-hydroxyacyl-CoA dehydrogenase / enoyl-CoA hydratase / 3-hydroxybutyryl-CoA epimerase / enoyl-CoA isomerase: Csal_2393.
27. (S)-3-Hydroxybutanoyl-CoA <=> Acetoacetyl-CoA. (S)-3-Hydroxybutanoyl-CoA + NAD+ <=> Acetoacetyl-CoA + NADH + H+ (R01975, EC 1.1.1.35). Catalysed by 3-hydroxyacyl-CoA dehydrogenase / enoyl-CoA hydratase / 3-hydroxybutyryl-CoA epimerase / enoyl-CoA isomerase: Csal_2393.
28. Acetoacetyl-CoA <=> Acetyl-CoA. 2 Acetyl-CoA <=> CoA + Acetoacetyl-CoA (R00238, EC 2.3.1.16, 2.3.1.9). Catalysed by acetyl-CoA C-acetyltransferase: Csal_3068; acetyl-CoA acyltransferase: Csal_2392.

Reaction sequence 3 (genes listed for only part of it)
1. Acetyl-CoA => Malonyl-CoA. ATP + Acetyl-CoA + HCO3- <=> ADP + Orthophosphate + Malonyl-CoA (R00742, EC 6.4.1.2). Catalysed by acetyl-CoA carboxylase, biotin carboxylase subunit: Csal_2285; acetyl-CoA carboxylase carboxyl transferase subunit alpha: Csal_0579; acetyl-CoA carboxylase carboxyl transferase subunit beta: Csal_1263; acetyl-CoA carboxylase biotin carboxyl carrier protein: Csal_2284.
2. Malonyl-CoA => Malonyl-[acyl-carrier protein]. Malonyl-CoA + Acyl-carrier protein <=> CoA + Malonyl-[acyl-carrier protein] (R01626, EC 2.3.1.39). Catalysed by [acyl-carrier-protein] S-malonyltransferase: Csal_1600.
3. From the substrate of step 1: Acetyl-CoA => Acetyl-[acyl-carrier protein]. Reaction R01624. No gene is listed for this step.
4. Acetyl-[acyl-carrier protein] + Malonyl-[acyl-carrier protein] => Acetoacetyl-[acp]. Reaction R04355 (Csal_0456, Csal_2758, Csal_1603, Csal_2911), as in step 1 of reaction sequence 1.
- Alternative to steps 3-4: Acetyl-CoA + Malonyl-[acyl-carrier protein] => Acetoacetyl-[acp]. Acetyl-CoA + Malonyl-[acyl-carrier protein] <=> Acetoacetyl-[acp] + CoA + CO2 (R10707, EC 2.3.1.180). Catalysed by acetoacetyl-[acyl-carrier protein] synthase: Csal_2934.

Further reactions
- Hexadecanoic acid => Palmitoyl-CoA. ATP + Hexadecanoic acid + CoA <=> AMP + Palmitoyl-CoA + Diphosphate (R01280, EC 6.2.1.3). Catalysed by long-chain-fatty-acid---CoA ligase: Csal_1468.
- Hexadecanoyl-[acp] => 3-Oxostearoyl-[acp]. Hexadecanoyl-[acp] + Malonyl-[acyl-carrier protein] <=> 3-Oxostearoyl-[acp] + Acyl-carrier protein + CO2 (R07762, EC 2.3.1.179, 2.3.1.41). Catalysed by 3-oxoacyl-[acyl-carrier-protein] synthase I: Csal_0456, Csal_2758; 3-oxoacyl-[acyl-carrier-protein] synthase II: Csal_1603, Csal_2911.
- 3-Oxostearoyl-[acp] => (3R)-3-Hydroxyoctadecanoyl-[acyl-carrier protein]. 3-Oxostearoyl-[acp] + NADPH + H+ <=> (3R)-3-Hydroxyoctadecanoyl-[acyl-carrier protein] + NADP+ (R07763, EC 1.1.1.100). Catalysed by 3-oxoacyl-[acyl-carrier protein] reductase: Csal_0785, Csal_1601, Csal_1758, Csal_2157, Csal_2760.
- (3R)-3-Hydroxyoctadecanoyl-[acyl-carrier protein] => (2E)-Octadecenoyl-[acp]. (3R)-3-Hydroxyoctadecanoyl-[acyl-carrier protein] <=> (2E)-Octadecenoyl-[acp] + H2O (R07764, EC 2.3.1.-, 4.2.1.-). Catalysed by 3-hydroxyacyl-[acyl-carrier-protein] dehydratase: Csal_0574.

Name of this pathway: Fatty acid metabolism - Chromohalobacter israelensis
KEGG pathway csa01212
Class: Pathway map

Modules complete in this genome
- beta-Oxidation, acyl-CoA synthesis (M00086)
- Fatty acid biosynthesis, initiation (M00082)
- Fatty acid biosynthesis, elongation (M00083)
- beta-Oxidation (M00087)

Related pathways
- Citrate cycle (TCA cycle)
